One subsystem of Roseburia_intestinalis_L1_82_kbase_refined (hzauzqy/Exogenous-Nutrients), a genome-scale metabolic model of Roseburia intestinalis: 15 reactions and 10 genes.

1. 1-deoxy-D-xylulose 5-phosphate synthase, EC 2.2.1.7
   Glyceraldehyde 3-phosphate + proton + Pyruvate -> Carbon dioxide + 1-deoxy-D-xylulose 5-phosphate  (cytosol)
   Genes: Roseburia_intestinalis_L1-82.fna_assembly.RAST.CDS.1838

2. 1-deoxy-D-xylulose reductoisomerase, reversible
   1-deoxy-D-xylulose 5-phosphate + proton + Nicotinamide adenine dinucleotide phosphate - reduced <-> 2-C-methyl-D-erythritol 4-phosphate + Nicotinamide adenine dinucleotide phosphate  (cytosol)
   Genes: Roseburia_intestinalis_L1-82.fna_assembly.RAST.CDS.2267

3. 2-C-methyl-D-erythritol 4-phosphate cytidylyltransferase, EC 2.7.7.60
   2-C-methyl-D-erythritol 4-phosphate + CTP + proton -> 4-(cytidine 5-diphospho)-2-C-methyl-D-erythritol + Diphosphate  (cytosol)
   Genes: Roseburia_intestinalis_L1-82.fna_assembly.RAST.CDS.817 or Roseburia_intestinalis_L1-82.fna_assembly.RAST.CDS.3458

4. 4-(cytidine 5-diphospho)-2-C-methyl-D-erythritol kinase, EC 2.7.1.148
   4-(cytidine 5-diphospho)-2-C-methyl-D-erythritol + ATP -> 2-phospho-4-(cytidine 5-diphospho)-2-C-methyl-D-erythritol + ADP + proton  (cytosol)
   Genes: Roseburia_intestinalis_L1-82.fna_assembly.RAST.CDS.3369

5. 2-C-methyl-D-erythritol 2,4-cyclodiphosphate synthase, EC 4.6.1.12
   2-phospho-4-(cytidine 5-diphospho)-2-C-methyl-D-erythritol -> 2-C-methyl-D-erythritol 2,4-cyclodiphosphate + CMP  (cytosol)
   Genes: Roseburia_intestinalis_L1-82.fna_assembly.RAST.CDS.3265

6. 2C-methyl-D-erythritol 2,4 cyclodiphosphate dehydratase
   2-C-methyl-D-erythritol 2,4-cyclodiphosphate + Nicotinamide adenine dinucleotide - reduced -> 1-hydroxy-2-methyl-2-(E)-butenyl 4-diphosphate + Water + Nicotinamide adenine dinucleotide  (cytosol)

7. 1-hydroxy-2-methyl-2-(E)-butenyl 4-diphosphate reductase (dmpp), EC 1.17.1.2
   1-hydroxy-2-methyl-2-(E)-butenyl 4-diphosphate + proton + Nicotinamide adenine dinucleotide - reduced -> Dimethylallyl diphosphate + Water + Nicotinamide adenine dinucleotide  (cytosol)
   Genes: Roseburia_intestinalis_L1-82.fna_assembly.RAST.CDS.2217

8. isopentenyl-diphosphateNAD(P)+ oxidoreductase
   1-hydroxy-2-methyl-2-(E)-butenyl 4-diphosphate + proton + Nicotinamide adenine dinucleotide phosphate - reduced -> Water + Isopentenyl diphosphate + Nicotinamide adenine dinucleotide phosphate  (cytosol)
   Genes: Roseburia_intestinalis_L1-82.fna_assembly.RAST.CDS.2217

9. geranylgeranyltranstransferase, EC 2.5.1.81
   2-trans,6-trans,10-trans-geranylgeranyl diphosphate(3-) + Isopentenyl diphosphate -> all-trans-Pentaprenyl diphosphate + Diphosphate  (cytosol)
   Genes: Roseburia_intestinalis_L1-82.fna_assembly.RAST.CDS.1930 or Roseburia_intestinalis_L1-82.fna_assembly.RAST.CDS.1929

10. trans-pentaprenyltranstransferase, EC 2.5.1.-
   Isopentenyl diphosphate + all-trans-Pentaprenyl diphosphate -> all-trans-Hexaprenyl diphosphate + Diphosphate  (cytosol)
   Genes: Roseburia_intestinalis_L1-82.fna_assembly.RAST.CDS.1929 or Roseburia_intestinalis_L1-82.fna_assembly.RAST.CDS.1930

11. trans-hexaprenyltranstransferase, EC 2.5.1.-
   all-trans-Hexaprenyl diphosphate + Isopentenyl diphosphate -> all-trans-Heptaprenyl diphosphate + Diphosphate  (cytosol)
   Genes: Roseburia_intestinalis_L1-82.fna_assembly.RAST.CDS.1930 or Roseburia_intestinalis_L1-82.fna_assembly.RAST.CDS.1929

12. all-trans-Heptaprenyltransferase
   all-trans-Heptaprenyl diphosphate + Isopentenyl diphosphate -> all-trans-Octaprenyl diphosphate + Diphosphate  (cytosol)

13. di-trans,poly-cis-Decaprenyl-diphosphate:isopentenyl-diphosphate
   7 Isopentenyl diphosphate + trans,trans,cis-Geranylgeranyl diphosphate -> 7 Diphosphate + Undecaprenyl diphosphate  (cytosol)

14. prenyl transferase
   Farnesyl diphosphate + 4 Isopentenyl diphosphate -> all-trans-Heptaprenyl diphosphate + 4 Diphosphate  (cytosol)
   Genes: Roseburia_intestinalis_L1-82.fna_assembly.RAST.CDS.1930 or Roseburia_intestinalis_L1-82.fna_assembly.RAST.CDS.1929

15. 1-Deoxy-D-xylulose kinase, EC 2.7.1
   ATP + 1-deoxy-D-xylulose -> ADP + 1-deoxy-D-xylulose 5-phosphate + proton  (cytosol)
   Genes: Roseburia_intestinalis_L1-82.fna_assembly.RAST.CDS.1334

Genes: Roseburia_intestinalis_L1-82.fna_assembly.RAST.CDS.3369, Roseburia_intestinalis_L1-82.fna_assembly.RAST.CDS.2217, Roseburia_intestinalis_L1-82.fna_assembly.RAST.CDS.2267, Roseburia_intestinalis_L1-82.fna_assembly.RAST.CDS.1838, Roseburia_intestinalis_L1-82.fna_assembly.RAST.CDS.1334, Roseburia_intestinalis_L1-82.fna_assembly.RAST.CDS.1930, Roseburia_intestinalis_L1-82.fna_assembly.RAST.CDS.1929, Roseburia_intestinalis_L1-82.fna_assembly.RAST.CDS.3265, Roseburia_intestinalis_L1-82.fna_assembly.RAST.CDS.817, Roseburia_intestinalis_L1-82.fna_assembly.RAST.CDS.3458

Subsystem: Terpenoid backbone biosynthesis